Methane metabolism - Mycobacterium tuberculosis CTRI-2
KEGG pathway mto00680
Organism: Mycobacterium tuberculosis CTRI-2 (Prokaryotes > Bacteria > Actinomycetota > Mycobacterium)
Genes are placed on KEGG's reference pathway by orthology. The organism may not use every step.
Class: Metabolism > Energy metabolism

[Serine biosynthesis, glycerate-3P => serine (module M00020, complete in this genome)]
1. 3-Phospho-D-glycerate => 3-Phosphonooxypyruvate. 3-Phospho-D-glycerate + NAD+ <=> 3-Phosphonooxypyruvate + NADH + H+ (R01513, EC 1.1.1.95). Catalysed by D-3-phosphoglycerate dehydrogenase / 2-oxoglutarate reductase: serA1 (MTCTRI2_3057), serA2 (MTCTRI2_0744).
2. 3-Phosphonooxypyruvate => O-Phospho-L-serine. O-Phospho-L-serine + 2-Oxoglutarate <=> 3-Phosphonooxypyruvate + L-Glutamate (R04173, EC 2.6.1.52). Catalysed by phosphoserine aminotransferase: serC (MTCTRI2_0907).
3. O-Phospho-L-serine => L-Serine. O-Phospho-L-serine + H2O <=> L-Serine + Orthophosphate (R00582, EC 3.1.3.3). Catalysed by phosphoserine phosphatase: serB2 (MTCTRI2_3105).

[F420 biosynthesis, archaea (module M00378, partly present)]
1. 5-Amino-6-(1-D-ribitylamino)uracil => 5-Amino-5-(4-hydroxybenzyl)-6-(D-ribitylimino)-5,6-dihydrouracil. 5-Amino-6-(1-D-ribitylamino)uracil + L-Tyrosine + S-Adenosyl-L-methionine <=> 5-Amino-5-(4-hydroxybenzyl)-6-(D-ribitylimino)-5,6-dihydrouracil + Iminoglycine + L-Methionine + 5'-Deoxyadenosine (R12161, EC 2.5.1.147). Catalysed by FO synthase: fbiC (MTCTRI2_1205).
2. 5-Amino-5-(4-hydroxybenzyl)-6-(D-ribitylimino)-5,6-dihydrouracil => 7,8-Didemethyl-8-hydroxy-5-deazariboflavin. 5-Amino-5-(4-hydroxybenzyl)-6-(D-ribitylimino)-5,6-dihydrouracil + S-Adenosyl-L-methionine <=> 7,8-Didemethyl-8-hydroxy-5-deazariboflavin + Ammonia + L-Methionine + 5'-Deoxyadenosine (R12162, EC 4.3.1.32). Catalysed by FO synthase: fbiC.
3. New starting compound: (2S)-2-Phospholactate => (2S)-Lactyl-2-diphospho-5'-guanosine. (2S)-2-Phospholactate + GTP <=> (2S)-Lactyl-2-diphospho-5'-guanosine + Diphosphate (R09397, EC 2.7.7.68). Catalysed by 2-phospho-L-lactate/phosphoenolpyruvate guanylyltransferase: MTCTRI2_3042.
4. (2S)-Lactyl-2-diphospho-5'-guanosine + 7,8-Didemethyl-8-hydroxy-5-deazariboflavin => Coenzyme F420-0. 7,8-Didemethyl-8-hydroxy-5-deazariboflavin + (2S)-Lactyl-2-diphospho-5'-guanosine <=> Coenzyme F420-0 + GMP (R09398, EC 2.7.8.28). Catalysed by LPPG:FO 2-phospho-L-lactate transferase: fbiA (MTCTRI2_3328).
5. Coenzyme F420-0 => Coenzyme F420-1. Coenzyme F420-0 + GTP + L-Glutamate <=> Coenzyme F420-1 + GDP + Orthophosphate (R09399, EC 6.3.2.31). Catalysed by dehydro coenzyme F420 reductase / coenzyme F420-0:L-glutamate ligase / coenzyme F420-1:gamma-L-glutamate ligase: fbiB (MTCTRI2_3329).
6. Coenzyme F420-1 => Coenzyme F420. Coenzyme F420-1 + GTP + L-Glutamate <=> Coenzyme F420 + GDP + Orthophosphate (R09400, EC 6.3.2.34). Catalysed by dehydro coenzyme F420 reductase / coenzyme F420-0:L-glutamate ligase / coenzyme F420-1:gamma-L-glutamate ligase: fbiB.

[Formaldehyde assimilation, ribulose monophosphate pathway (module M00345, partly present)]
1. D-Ribulose 5-phosphate + Formaldehyde => D-arabino-Hex-3-ulose 6-phosphate. Reaction R05338. No gene is listed for this step.
2. D-arabino-Hex-3-ulose 6-phosphate => D-Fructose 6-phosphate. Reaction R05339. No gene is listed for this step.
3. D-Fructose 6-phosphate => D-Fructose 1,6-bisphosphate. ATP + D-Fructose 6-phosphate <=> ADP + D-Fructose 1,6-bisphosphate (R00756, EC 2.7.1.11). Catalysed by 6-phosphofructokinase 2: pfkB (MTCTRI2_2067); ATP-dependent phosphofructokinase / diphosphate-dependent phosphofructokinase: pfkA (MTCTRI2_3072).
4. D-Fructose 1,6-bisphosphate <=> D-Glyceraldehyde 3-phosphate. D-Fructose 1,6-bisphosphate <=> Glycerone phosphate + D-Glyceraldehyde 3-phosphate (R01068, EC 4.1.2.13). Catalysed by fructose-bisphosphate aldolase, class II: fba (MTCTRI2_0370).

[Further reactions]
Glycine => L-Serine. 5,10-Methylenetetrahydrofolate + Glycine + H2O <=> Tetrahydrofolate + L-Serine (R00945, EC 2.1.2.1). Catalysed by glycine hydroxymethyltransferase: glyA (MTCTRI2_0072), glyA (MTCTRI2_1123).
2-Phospho-D-glycerate <=> Phosphoenolpyruvate. 2-Phospho-D-glycerate <=> Phosphoenolpyruvate + H2O (R00658, EC 4.2.1.11). Catalysed by enolase 1/2/3: eno (MTCTRI2_1049).
Oxaloacetate => (S)-Malate. (S)-Malate + NAD+ <=> Oxaloacetate + NADH + H+ (R00342, EC 1.1.1.37). Catalysed by malate dehydrogenase: mdh (MTCTRI2_1271).
Acetate <=> Acetyl phosphate. ATP + Acetate <=> ADP + Acetyl phosphate (R00315, EC 2.7.2.1). Catalysed by acetate kinase: ackA (MTCTRI2_0412).
Acetyl phosphate <=> Acetyl-CoA. Acetyl-CoA + Orthophosphate <=> CoA + Acetyl phosphate (R00230, EC 2.3.1.8). Catalysed by phosphate acetyltransferase: pta (MTCTRI2_0411).
Acetate <=> Acetyl-CoA. ATP + Acetate + CoA <=> AMP + Diphosphate + Acetyl-CoA (R00235, EC 6.2.1.1). Catalysed by acetyl-CoA synthetase: acs (MTCTRI2_3735).
(2R)-3-Sulfolactate => 3-Sulfopyruvate. (2R)-3-Sulfolactate + NAD+ <=> 3-Sulfopyruvate + NADH + H+ (R07136, EC 1.1.1.37). Catalysed by malate dehydrogenase: mdh.
D-Fructose 1,6-bisphosphate => D-Fructose 6-phosphate. D-Fructose 1,6-bisphosphate + H2O <=> D-Fructose 6-phosphate + Orthophosphate (R00762, EC 3.1.3.11). Catalysed by fructose-1,6-bisphosphatase II: glpX (MTCTRI2_1129).
L-Serine => 5,10-Methylenetetrahydromethanopterin. L-Serine + 5,6,7,8-Tetrahydromethanopterin <=> 5,10-Methylenetetrahydromethanopterin + Glycine + H2O (R09099, EC 2.1.2.1). Catalysed by glycine hydroxymethyltransferase: glyA.
2-Phospho-D-glycerate <=> 3-Phospho-D-glycerate (R01518, EC 5.4.2.11). Catalysed by 2,3-bisphosphoglycerate-dependent phosphoglycerate mutase: gpmA (MTCTRI2_0494).
Phosphoenolpyruvate => Enolpyruvoyl-2-diphospho-5'-guanosine. Phosphoenolpyruvate + GTP <=> Enolpyruvoyl-2-diphospho-5'-guanosine + Diphosphate (R12646, EC 2.7.7.105). Catalysed by 2-phospho-L-lactate/phosphoenolpyruvate guanylyltransferase: MTCTRI2_3042.
Enolpyruvoyl-2-diphospho-5'-guanosine + 7,8-Didemethyl-8-hydroxy-5-deazariboflavin => Dehydro coenzyme F420-0. Enolpyruvoyl-2-diphospho-5'-guanosine + 7,8-Didemethyl-8-hydroxy-5-deazariboflavin <=> GMP + Dehydro coenzyme F420-0 (R12648, EC 2.7.8.28). Catalysed by LPPG:FO 2-phospho-L-lactate transferase: fbiA.
Dehydro coenzyme F420-0 => Coenzyme F420-0. Coenzyme F420-0 + FMN <=> Dehydro coenzyme F420-0 + Reduced FMN (R12720, EC 1.3.8.17). Catalysed by dehydro coenzyme F420 reductase / coenzyme F420-0:L-glutamate ligase / coenzyme F420-1:gamma-L-glutamate ligase: fbiB.
S-(Hydroxymethyl)glutathione => S-Formylglutathione. S-(Hydroxymethyl)glutathione + NAD+ <=> S-Formylglutathione + NADH + H+ (R06983, EC 1.1.1.284). Catalysed by S-(hydroxymethyl)glutathione dehydrogenase / alcohol dehydrogenase: adhB (MTCTRI2_0780).

[Modules complete in this genome]
Serine biosynthesis, glycerate-3P => serine (M00020)
